AGORA2 Lactobacillus jensenii JV V16: Ubiquinone and other terpenoid-quinone biosynthesis
Organism: Lactobacillus jensenii JV V16
18 reactions.
Reactions are grouped by the subsystem they have in other AGORA2 strains.

- chorismate -> 4-hydroxybenzoate + Pyruvate in the cytoplasm. Chorismate pyruvate lyase (EC 4.1.3.40), no gene assigned.
- 4-hydroxybenzoate + all-trans-Octaprenyl diphosphate -> 3-Octaprenyl-4-hydroxybenzoate + Diphosphate in the cytoplasm. Hydroxybenzoate octaprenyltransferase (EC 2.5.1.39), no gene assigned.
- 3-Octaprenyl-4-hydroxybenzoate + H+ -> 2-Octaprenylphenol + CO2 in the cytoplasm. Octaprenyl-hydroxybenzoate decarboxylase (EC 4.1.1.-), no gene assigned.
- 2-Octaprenylphenol + 2 ATP + 3 H2O + NAD+ -> 2-Octaprenyl-6-hydroxyphenol + 2 ADP + 3 H+ + NADH + 2 phosphate in the cytoplasm. 2-Octaprenylphenol hydroxylase (anaerobic), no gene assigned.
- 2-Octaprenyl-6-hydroxyphenol + S-Adenosyl-L-methionine -> 2-Octaprenyl-6-methoxyphenol + S-Adenosyl-L-homocysteine + H+ in the cytoplasm. 2-octaprenyl-6-hydroxyphenol methylase (EC 2.1.1.222, 2.1.1.64), no gene assigned.
- 2-Octaprenyl-6-methoxyphenol + 2 ATP + 3 H2O + NAD+ -> 2-Octaprenyl-6-methoxy-1,4-benzoquinol + 2 ADP + 3 H+ + NADH + 2 phosphate in the cytoplasm. 2-octaprenyl-6-methoxyphenol hydroxylase (anaerobic) (EC 1.14.13.-), no gene assigned.
- 2-Octaprenyl-6-methoxy-1,4-benzoquinol + S-Adenosyl-L-methionine -> 2-Octaprenyl-3-methyl-6-methoxy- 1,4-benzoquinol + S-Adenosyl-L-homocysteine + H+ in the cytoplasm. 2-Octaprenyl-6-methoxy-benzoquinol methylase (EC 2.1.1.201), no gene assigned.
- 2-Octaprenyl-3-methyl-6-methoxy- 1,4-benzoquinol + 2 ATP + 3 H2O + NAD+ -> 2-Octaprenyl-3-methyl-5-hydroxy-6-methoxy-1,4-benzoquinol + 2 ADP + 3 H+ + NADH + 2 phosphate in the cytoplasm. 2-Octaprenyl-3-methyl-6-methoxy-1,4-benzoquinol hydroxylase (anaerobic) (EC 1.14.13.-), no gene assigned.
- 2-Octaprenyl-3-methyl-5-hydroxy-6-methoxy-1,4-benzoquinol + S-Adenosyl-L-methionine -> S-Adenosyl-L-homocysteine + H+ + Ubiquinol-8 in the cytoplasm. 3-Dimethylubiquinonol 3-methyltransferase (EC 2.1.1.64), no gene assigned.
- S-Adenosyl-L-homocysteine + H+ + Menaquinone 7 -> 2-Demethylmenaquinone 7 + S-Adenosyl-L-methionine in the cytoplasm. S-adenosylmethione:2-demthylmenaquinone methyltransferase (menaquinone 7), reversed (EC 2.1.1.163), no gene assigned.
- 2-Demethylmenaquinone 7 + CO2 + NADH + Diphosphate -> 1,4-Dihydroxy-2-naphthoate + all-trans-Heptaprenyl diphosphate + NAD+ in the cytoplasm. 1,4-dihydroxy-2-naphthoate polyprenyltransferase (EC 2.5.1.74), no gene assigned.
- 1,4-Dihydroxy-2-naphthoate + H+ + all-trans-Octaprenyl diphosphate -> 2-Demethylmenaquinol 8 + CO2 + Diphosphate in the cytoplasm. 1,4-dihydroxy-2-naphthoate octaprenyltransferase (EC 2.5.1.74), no gene assigned.
- 2-Demethylmenaquinone 8 + S-Adenosyl-L-methionine -> S-Adenosyl-L-homocysteine + H+ + Menaquinone 8 in the cytoplasm. S-adenosylmethione:2-demthylmenaquinone methyltransferase (menaquinone 8), no gene assigned.
- chorismate -> Isochorismate in the cytoplasm. Isochorismate Synthase, no gene assigned.
- Isochorismate + Succinic semialdehyde -> 2-Succinyl-6-hydroxy-2,4-cyclohexadiene-1-carboxylate + Pyruvate in the cytoplasm. 2-succinyl-6-hydroxy-2,4-cyclohexadiene-1-carboxylate synthase (EC 4.2.99.20), no gene assigned.
- 2-Succinyl-6-hydroxy-2,4-cyclohexadiene-1-carboxylate -> H2O + o-Succinylbenzoate in the cytoplasm. O-succinylbenzoate-CoA synthase (EC 4.2.1.-), no gene assigned.
- ATP + CoA + o-Succinylbenzoate -> AMP + Diphosphate + O-Succinylbenzoyl-CoA in the cytoplasm. o-succinylbenzoate-CoA ligase (EC 6.2.1.26), no gene assigned.
- O-Succinylbenzoyl-CoA -> CoA + 1,4-Dihydroxy-2-naphthoate in the cytoplasm. naphthoate synthase (EC 4.1.3.36), no gene assigned.